One subsystem of Pseudomonas_fluorescens_SBW25_SEED_model (auz107/DS_Lab), a genome-scale metabolic model of Pseudomonas fluorescens: 7 reactions and 8 genes.
The model file names no subsystems; reactions are grouped by the subsystem or pathway that their identifiers have in BiGG, VMH, KEGG or MetaCyc, so a group may be only a fragment of its pathway.

1. 3,4-Dihydroxyphenylacetate:oxygen 2,3-oxidoreductase (decyclizing), EC 1.13.11.15
   Homoprotocatechuate + O2 => 5-Carboxymethyl-2-hydroxymuconic semialdehyde + H+  (cytosol)
   Genes: kb|g.392.peg.2665

2. 5-carboxymethyl-2-hydroxymuconic-semialdehyde:NAD+ oxidoreductase, EC 1.2.1.45
   NAD + 5-Carboxymethyl-2-hydroxymuconic semialdehyde + H2O => 5-Carboxymethyl-2-hydroxymuconate + NADH + 2 H+  (cytosol)
   Genes: kb|g.392.peg.2407

3. 5-Carboxymethyl-2-hydroxymuconate, EC 5.3.3.10
   5-Carboxymethyl-2-hydroxymuconate <=> 5-Carboxy-2-oxohept-3-enedioate  (cytosol)
   Genes: kb|g.392.peg.2505

4. 5-Oxopent-3-ene-1,2,5-tricarboxylate carboxy-lyase, EC 4.1.1.68
   H+ + 5-Carboxy-2-oxohept-3-enedioate => CO2 + 2-Hydroxyhepta-2,4-dienedioate  (cytosol)
   Genes: kb|g.392.peg.2603 or kb|g.392.peg.2305 or kb|g.392.peg.2074

5. rxn02885, EC 5.3.3.-
   2-Hydroxyhepta-2,4-dienedioate => 2-Oxohept-3-enedioate  (cytosol)
   Genes: kb|g.392.peg.2603 or kb|g.392.peg.2074

6. rxn02883, EC 4.2.1.-
   2,4-Dihydroxyhept-2-enedioate => 2-Oxohept-3-enedioate + H2O  (cytosol)
   Genes: kb|g.392.peg.2802

7. rxn01203, EC 4.1.2.-
   2,4-Dihydroxyhept-2-enedioate => 4-Oxobutanoate + Pyruvate  (cytosol)
   Genes: kb|g.392.peg.2436

Genes: kb|g.392.peg.2407, kb|g.392.peg.2665, kb|g.392.peg.2802, kb|g.392.peg.2436, kb|g.392.peg.2603, kb|g.392.peg.2074, kb|g.392.peg.2305, kb|g.392.peg.2505

Subsystem: Tyrosine metabolism